698737.3 (emmamglass/PATHGENN): Vitamin B6 metabolism
Organism: Staphylococcus lugdunensis HKU09-01
7 reactions and 6 genes.
The model file names no subsystems; reactions are grouped by the subsystem or pathway that their identifiers have in BiGG, VMH, KEGG or MetaCyc, so a group may be only a fragment of its pathway.
Identifiers like eda:GWR55_17120 are KEGG genes, often of other species, which seem to stand in for this genome's matching genes.

1. PYRIDOXINE-4-DEHYDROGENASE-RXN (rxn38275_c), EC 1.1.1.65
   Pyridoxol + NADP ⇌ Pyridoxal + NADPH + H+  (cytosol)
   Genes: eda:GWR55_17120 or pcay:FRD00_18030

2. Rxnbwi-11.D (rxn38691_c), EC 2.7.1.35
   ATP + Pyridoxal ⇌ Pyridoxal phosphate + ADP + H+  (cytosol)
   Genes: rsk:RSKD131_0231 or slg:SLGD_02309

3. NAD-dependent threonine 4-phosphate dehydrogenase (rxn03951_c), EC 1.1.1.262
   4-(Phosphonooxy)-threonine + NAD ⇌ 2-Amino-3-oxo-4-phosphonooxybutyrate + NADH + H+  (cytosol)
   Genes: rhj:HZY79_12550

4. rxn05116 (rxn05116_c)
   H+ + 2-Amino-3-oxo-4-phosphonooxybutyrate → 3-Amino-2-oxopropyl phosphate + CO2  (cytosol)
   Genes: rhj:HZY79_12550

5. 2.7.1.35 (Plastidal) (rxn38692_c), EC 2.7.1.-
   ATP + Pyridoxol ⇌ Pyridoxine phosphate + ADP + H+  (cytosol)
   Genes: rsk:RSKD131_0231 or slg:SLGD_02309

6. 2.7.1.35 (Plastidal) (rxn38694_c)
   PM + ATP ⇌ Pyridoxamine phosphate + ADP + H+  (cytosol)
   Genes: rsk:RSKD131_0231 or slg:SLGD_02309

7. O-Phospho-4-hydroxy-L-threonine phospho-lyase (adding water) (rxn03446_c), EC 4.2.3.1
   H2O + 4-(Phosphonooxy)-threonine → 4-Hydroxy-L-threonine + Phosphate  (cytosol)
   Genes: slg:SLGD_01569

Genes: eda:GWR55_17120, pcay:FRD00_18030, rhj:HZY79_12550, rsk:RSKD131_0231, slg:SLGD_02309, slg:SLGD_01569